AGORA2 Streptococcus agalactiae LADL 05 108a: Pentose phosphate pathway
Organism: Streptococcus agalactiae LADL 05 108a
18 reactions and 30 genes.

reaction | equation | compartment | EC | gene rule | PMID
5DGLCNR: 5-dehydro-D-gluconate reductase | 5-Dehydro-D-gluconate + H+ + NADPH ⇌ D-gluconate + NADP+ | cytosol | 1.1.1.69 | WP_000139171.1 | -
DRBK: Deoxyribokinase | ATP + 2-deoxy-D-ribose → 2-deoxy-D-ribose 5-phosphate(2-) + ADP + H+ | cytosol | 2.7.1.15 | WP_000065865.1 or QZ37_RS01435 | -
DRPAr: 2-Deoxy-D-ribose-5-phosphate acetaldehyde-lyase | 2-deoxy-D-ribose 5-phosphate(2-) ⇌ Acetaldehyde + Glyceraldehyde 3-phosphate | cytosol | 4.1.2.4 | QZ37_RS08590 | -
EDA_R: 2-dehydro-3-deoxy-D-gluconate-6-phosphate | 2-Dehydro-3-deoxy-D-gluconate 6-phosphate ⇌ Glyceraldehyde 3-phosphate + Pyruvate | cytosol | 4.1.2.14 | QZ37_RS08010 and QZ37_RS08010 | -
TALA: Transaldolase | Glyceraldehyde 3-phosphate + Sedoheptulose 7-phosphate ⇌ D-Erythrose 4-phosphate + D-Fructose 6-phosphate | cytosol | 2.2.1.2 | (QZ37_RS07785 or fsa [WP_000873297.1]) or WP_000140343.1 | -
FBA3: Sedoheptulose 1,7-bisphosphate D-glyceraldehyde-3-phosphate-lyase | Sedoheptulose 1,7-bisphosphate ⇌ Dihydroxyacetone phosphate + D-Erythrose 4-phosphate | cytosol | 4.1.2.13 | QZ37_RS01475 | -
TKT2: Transketolase | D-Erythrose 4-phosphate + D-xylulose 5-phosphate(2-) ⇌ D-Fructose 6-phosphate + Glyceraldehyde 3-phosphate | cytosol | 2.2.1.1 | (QZ37_RS00220 or WP_001931306.1 or WP_000141864.1) or QZ37_RS01825 | -
TKT1: Transketolase | alpha-D-Ribose 5-phosphate + D-xylulose 5-phosphate(2-) ⇌ Glyceraldehyde 3-phosphate + Sedoheptulose 7-phosphate | cytosol | 2.2.1.1 | (WP_000141864.1 or WP_001931306.1 or QZ37_RS00220) or QZ37_RS01825 | -
PFK_3: ATPSedoheptulose 7-phosphate 1-phosphotransferase | ATP + Sedoheptulose 7-phosphate → ADP + H+ + Sedoheptulose 1,7-bisphosphate | cytosol | 2.7.1.11 | QZ37_RS04095 or QZ37_RS07870 | -
r0570: 2-Deoxy-D-Ribose 1-Phosphate 1, 5-Phosphomutase Ec:5.4.2.7 | 2-Deoxy-D-ribose 1-phosphate ⇌ 2-deoxy-D-ribose 5-phosphate(2-) | cytosol | 5.4.2.7 | QZ37_RS08585 or WP_025195753.1 | -
HMR_9800: ATP:Sedoheptulose 1-Phosphotransferase | Sedoheptulose + ATP ⇌ Sedoheptulose 1-phosphate + ADP + H+ | cytosol | 2.7.1.3 | QZ37_RS04140 | -
PPM: Phosphopentomutase | alpha-D-Ribose 1-phosphate ⇌ alpha-D-Ribose 5-phosphate | cytosol | 5.4.2.-, 5.4.2.2, 5.4.2.7 | QZ37_RS08585 or WP_025195753.1 | -
PRPPS: Phosphoribosylpyrophosphate Synthetase | ATP + alpha-D-Ribose 5-phosphate ⇌ AMP + H+ + 5-Phospho-alpha-D-ribose 1-diphosphate | cytosol | 2.7.6.1 | QZ37_RS00930 or QZ37_RS04750 | -
RPI: Ribose-5-Phosphate Isomerase | alpha-D-Ribose 5-phosphate ⇌ D-ribulose 5-phosphate(2-) | cytosol | 5.3.1.6 | QZ37_RS05205 or WP_000343876.1 | -
RPE: Ribulose 5-Phosphate 3-Epimerase | D-ribulose 5-phosphate(2-) ⇌ D-xylulose 5-phosphate(2-) | cytosol | 5.1.3.1 | (QZ37_RS07610 or WP_000106174.1) or (QZ37_RS05285 or WP_000139155.1) | -
XU5PG3PL: D-Xylulose 5-phosphate D-glyceraldehyde-3-phosphate-lyase | phosphate + D-xylulose 5-phosphate(2-) → Acetyl phosphate + Glyceraldehyde 3-phosphate + H2O | cytosol | 4.1.2.22 | QZ37_RS07735 or WP_001288415.1 | -
RBK: Ribokinase | ATP + D-ribose → ADP + H+ + alpha-D-Ribose 5-phosphate | cytosol | 2.7.1.15 | WP_000065865.1 or QZ37_RS01435 | -
RBK_D: D-Ribulokinase | ATP + D-ribulose → ADP + H+ + D-ribulose 5-phosphate(2-) | cytosol | 2.7.1.47 | WP_000280425.1 or QZ37_RS03735 | -